SRR9205695.asm1 (Gibbons-Lab/2021_microbiome_course_data): Anaplerotic Reactions
Organism: an organism or community that the file does not name
5 reactions and 5 genes.
The model file names no subsystems; reactions are grouped by the subsystem or pathway that their identifiers have in BiGG, VMH, KEGG or MetaCyc, so a group may be only a fragment of its pathway.

1. Malic enzyme (NAD), EC 1.1.1.38, 1.1.1.39
   L-Malate + Nicotinamide adenine dinucleotide → CO2 + Nicotinamide adenine dinucleotide - reduced + Pyruvate  (cytosol)
   Genes: k141_61_40

2. Malic enzyme (NADP), EC 1.1.1.40
   L-Malate + Nicotinamide adenine dinucleotide phosphate → CO2 + Nicotinamide adenine dinucleotide phosphate - reduced + Pyruvate  (cytosol)
   Genes: k141_61_40

3. Inorganic diphosphatase, EC 3.6.1.1
   H2O + Diphosphate → H+ + 2 Phosphate  (cytosol)
   Genes: k141_27_46 or k141_37_63 or k141_62_192

4. Inorganic triphosphatase, EC 3.6.1.25
   H2O + Inorganic triphosphate → H+ + Phosphate + Diphosphate  (cytosol)
   Genes: k141_62_192

5. Phosphoenolpyruvate carboxykinase, EC 4.1.1.49
   ATP + Oxaloacetate → ADP + CO2 + Phosphoenolpyruvate  (cytosol)
   Genes: k141_39_154